O-Antigen repeat unit biosynthesis - Listeria monocytogenes N53-1 (serotype 1/2a)
KEGG pathway lmob00542
Organism: Listeria monocytogenes N53-1 (serotype 1/2a) (Prokaryotes > Bacteria > Bacilli > Listeria)
Derived from the reference map by orthology, which does not show that the pathway is active here.
Class: Metabolism > Glycan biosynthesis and metabolism

Genes
  BN419_1166: Probable undecaprenyl-phosphate N-acetylglucosaminyl 1-phosphate transferase [K02851; EC 2.7.8.33, 2.7.8.35]
  BN419_2991: Probable undecaprenyl-phosphate N-acetylglucosaminyl 1-phosphate transferase [K02851; EC 2.7.8.33, 2.7.8.35]
